Alternate Carbon Metabolism in an organism or community that the file does not name
Subsystem of SRR9205974.asm1 (Gibbons-Lab/2021_microbiome_course_data), a genome-scale metabolic model of an organism or community that the file does not name. It holds 144 reactions and 145 genes.
The model file names no subsystems; reactions are grouped by the subsystem or pathway that their identifiers have in BiGG, VMH, KEGG or MetaCyc, so a group may be only a fragment of its pathway.

- (S)-Propane-1,2-diol [extracellular space] ⇌ (S)-Propane-1,2-diol [cytosol]. S-Propane-1,2-diol facilitated transport, encoded by k141_1478_59. MetaNetX MNXR94684.
- H+ + L-Lactaldehyde + NADH ⇌ (S)-Propane-1,2-diol + NAD+ in the cytosol. Lacaldehyde reductase (S-propane-1,2-diol forming) (EC 1.1.1.77), encoded by k141_1982_419. Rhea 15933, 15934; KEGG R02258; MetaNetX MNXR95714.
- 3-Hydroxypropanal + H+ + NADPH ⇌ 1,3-Propanediol + NADP+ in the cytosol. 1,3-propanediol dehydrogenase, encoded by k141_579_90.
- 2-Dehydro-D-gluconate + H+ + NADH → D-Gluconate + NAD+ in the cytosol. 2-dehydro-D-gluconate reductase (NADH), encoded by k141_1849_2 or k141_1977_332. Rhea 27910, 27911; MetaNetX MNXR94783.
- D-Gluconate + NAD+ ⇌ 5-Dehydro-D-gluconate + H+ + NADH in the cytosol. 5-keto-D-gluconate 5-reductase, encoded by k141_1241_55.
- 5-Dehydro-D-gluconate + H+ + NADPH → D-Gluconate + NADP+ in the cytosol. 5-dehydro-D-gluconate reductase (EC 1.1.1.69), encoded by k141_1241_55. Rhea 23936, 23937; KEGG R01740; MetaNetX MNXR95065.
- ATP + D-Gluconate → 6-Phospho-D-gluconate + ADP + H+ in the cytosol. Gluconokinase (EC 2.7.1.12), encoded by k141_1438_9. Rhea 19433, 19434; KEGG R01737; MetaNetX MNXR100390.
- 5-Dehydro-D-gluconate + H+ + NADH ⇌ L-Idonate + NAD+ in the cytosol. L-idonate 5-dehydrogenase (EC 1.1.1.264, 1.1.1.366), no gene assigned. Rhea 21172, 21173; KEGG R05683; MetaNetX MNXR100801.
- 2-Dehydro-D-gluconate + H+ + NADPH → D-Gluconate + NADP+ in the cytosol. 2-dehydro-D-gluconate reductase (NADPH) (EC 1.1.1.215), encoded by k141_1849_2 or k141_1977_332. Rhea 16653, 16654; KEGG R01739; MetaNetX MNXR94784.
- 1,4-alpha-D-glucan → Maltohexaose in the cytosol. Alpha-amylase, encoded by k141_1478_45. MetaNetX MNXR95153.
- Maltose + Maltohexaose → D-Glucose + Maltoheptaose in the cytosol. Amylomaltase (maltohexaose) (EC 2.4.1.25), encoded by k141_1555_177. MetaNetX MNXR95803.
- D-Glucose ⇌ D-Fructose in the cytosol. Xylose isomerase (EC 5.3.1.5), encoded by k141_1258_144. Rhea 28546, 28547; KEGG R00307; MetaNetX MNXR105254.
- ATP + D-Fructose → ADP + D-Fructose 6-phosphate + H+ in the cytosol. Hexokinase (D-fructose:ATP) (EC 2.7.1.1, 2.7.1.4), encoded by k141_1256_116 or k141_1519_8 or k141_1555_297 or k141_815_29 or k141_83_273. KEGG R00867; MetaNetX MNXR100614.
- D-Fructose 6-phosphate + H2O → D-Fructose + Phosphate in the cytosol. D-fructose 6-phosphate phosphatase, encoded by k141_1478_37 or k141_1982_2. MetaNetX MNXR99077.
- D-Mannitol 1-phosphate + NAD+ ⇌ D-Fructose 6-phosphate + H+ + NADH in the cytosol. Mannitol-1-phosphate 5-dehydrogenase (EC 1.1.1.17), no gene assigned. Rhea 19661, 19662; KEGG R02703; MetaNetX MNXR101311.
- D-Mannose 6-phosphate ⇌ D-Fructose 6-phosphate in the cytosol. Mannose-6-phosphate isomerase (EC 5.3.1.8), encoded by k141_1943_95 or k141_538_27 or k141_579_152 or k141_962_2 or k141_962_3. KEGG R01819; MetaNetX MNXR101382.
- NAD+ + D-Sorbitol 6-phosphate ⇌ D-Fructose 6-phosphate + H+ + NADH in the cytosol. Sorbitol-6-phosphate dehydrogenase (EC 1.1.1.140), no gene assigned. Rhea 19837, 19838; KEGG R05607; MetaNetX MNXR104285.
- H2O + Maltoheptaose → D-Glucose + Maltohexaose in the cytosol. Maltodextrin glucosidase (maltoheptaose) (EC 3.2.1.20), encoded by k141_1478_45 or k141_83_9. MetaNetX MNXR101623.
- H2O + Maltohexaose → D-Glucose + Maltopentaose in the cytosol. Maltodextrin glucosidase (maltohexaose) (EC 3.2.1.20), encoded by k141_1478_45 or k141_83_9. MetaNetX MNXR101622.
- Maltose + Maltopentaose → D-Glucose + Maltohexaose in the cytosol. Amylomaltase (maltopentaose) (EC 2.4.1.25), encoded by k141_1555_177. MetaNetX MNXR95802.
- Maltohexaose + Phosphate ⇌ D-Glucose 1-phosphate + Maltopentaose in the cytosol. Maltodextrin phosphorylase (maltohexaose) (EC 2.4.1.1), encoded by k141_579_9. Rhea 29683, 29684; MetaNetX MNXR101633.
- Maltopentaose + Phosphate ⇌ D-Glucose 1-phosphate + Maltotetraose in the cytosol. Maltodextrin phosphorylase (maltopentaose) (EC 2.4.1.1), encoded by k141_579_9. Rhea 29647, 29648; MetaNetX MNXR101632.
- Maltoheptaose + Phosphate ⇌ D-Glucose 1-phosphate + Maltohexaose in the cytosol. Maltodextrin phosphorylase (maltoheptaose) (EC 2.4.1.1), encoded by k141_579_9. MetaNetX MNXR101634.
- D-Glucose 1-phosphate ⇌ D-Glucose 6-phosphate in the cytosol. Phosphoglucomutase (EC 5.4.2.2, 5.4.2.5, 5.4.2.8), encoded by k141_1250_188 or k141_1501_48 or k141_1555_281 or k141_1982_80 or k141_915_6. KEGG R08639; MetaNetX MNXR102548.
- D-Glucose 6-phosphate + UDPglucose → H+ + Alpha,alpha'-Trehalose 6-phosphate + UDP in the cytosol. Alpha,alpha-trehalose-phosphate synthase (UDP-forming) (EC 2.4.1.15), encoded by k141_1495_18. Rhea 18889, 18890; KEGG R00836, R06043; MetaNetX MNXR143415.
- H2O + Alpha,alpha'-Trehalose 6-phosphate → D-Glucose 6-phosphate + D-Glucose in the cytosol. Trehalose-6-phosphate hydrolase (EC 3.2.1.122, 3.2.1.93), encoded by k141_1943_71 or k141_1982_348. Rhea 23008, 23009; KEGG R00837, R06113; MetaNetX MNXR104925.
- H2O + Alpha,alpha'-Trehalose 6-phosphate → Phosphate + Trehalose in the cytosol. Trehalose-phosphatase (EC 3.1.3.12), encoded by k141_1495_18 or k141_1982_313. Rhea 23420, 23421; KEGG R02778, R06228; MetaNetX MNXR104926.
- Trehalose ⇌ Maltose in the cytosol. Maltose trehalose isomerase (EC 5.4.99.16), encoded by k141_1943_71. Rhea 15145, 15146; KEGG R01557, R06218; MetaNetX MNXR101757.
- Maltose + Maltotriose → D-Glucose + Maltotetraose in the cytosol. Amylomaltase (maltotriose) (EC 2.4.1.25), encoded by k141_1555_177. MetaNetX MNXR95800.
- Maltose + Maltotetraose → D-Glucose + Maltopentaose in the cytosol. Amylomaltase (maltotetraose) (EC 2.4.1.25), encoded by k141_1555_177. MetaNetX MNXR95801.
- H2O + Maltopentaose → D-Glucose + Maltotetraose in the cytosol. Maltodextrin glucosidase (maltopentaose) (EC 3.2.1.20, 3.2.1.74), encoded by k141_1478_45 or k141_83_9. MetaNetX MNXR101621.
- H2O + Maltotetraose → D-Glucose + Maltotriose in the cytosol. Maltodextrin glucosidase (maltotetraose), encoded by k141_1478_44 or k141_1478_45 or k141_83_9. MetaNetX MNXR101620.
- H2O + Maltotriose → D-Glucose + Maltose in the cytosol. Maltodextrin glucosidase (maltotriose) (EC 3.2.1.20), encoded by k141_1250_92 or k141_1478_44 or k141_1478_45 or k141_83_9. MetaNetX MNXR101619.
- Alpha-D-Galactose 1-phosphate + UDPglucose ⇌ D-Glucose 1-phosphate + UDPgalactose in the cytosol. UDPglucose--hexose-1-phosphate uridylyltransferase (EC 2.7.7.12), no gene assigned. Rhea 13989, 13990; KEGG R00955; MetaNetX MNXR143436.
- UDPglucose ⇌ UDPgalactose in the cytosol. UDPglucose 4-epimerase (EC 5.1.3.2), encoded by k141_1977_129 or k141_579_131 or k141_579_186 or k141_579_211 or k141_579_228. Rhea 22168, 22169; KEGG R00291; MetaNetX MNXR143428.
- N-acetylmuramate 6-phosphate + H2O → N-Acetyl-D-glucosamine 6-phosphate + D-Lactate in the cytosol. N-acetylmuramate 6-phosphate hydrolase (EC 4.2.1.126), encoded by k141_1982_267. Rhea 26410, 26411; KEGG R08555; MetaNetX MNXR95273.
- N-Acetyl-D-glucosamine 6-phosphate + H2O → Acetate + D-Glucosamine 6-phosphate in the cytosol. N-acetylglucosamine-6-phosphate deacetylase (EC 3.5.1.25), encoded by k141_1982_220 or k141_579_272 or k141_579_273. Rhea 22936, 22937; KEGG R02059; MetaNetX MNXR95528.
- D-Glucosamine 6-phosphate + H2O → D-Fructose 6-phosphate + Ammonium in the cytosol. Glucosamine-6-phosphate deaminase (EC 3.5.99.6), encoded by k141_1250_34. KEGG R00765; MetaNetX MNXR99905.
- N-Acetyl-D-mannosamine 6-phosphate ⇌ N-Acetyl-D-glucosamine 6-phosphate in the cytosol. N-acetylmannosamine 6-phosphate epimerase (EC 5.1.3.9), no gene assigned. Rhea 25257, 25258; KEGG R02087; MetaNetX MNXR95804.
- N-Acetylneuraminate → N-Acetyl-D-mannosamine + Pyruvate in the cytosol. N-Acetylneuraminate lyase (EC 4.1.3.3), encoded by k141_1330_142. Rhea 23296, 23297; KEGG R01811; MetaNetX MNXR95296.
- N-Acetyl-D-mannosamine + ATP → N-Acetyl-D-mannosamine 6-phosphate + ADP + H+ in the cytosol. N-acetyl-D-mannosamine kinase (EC 2.7.1.60), encoded by k141_1703_60 or k141_815_29. Rhea 25253, 25254; KEGG R02705; MetaNetX MNXR95805.
- 2-dehydro-3-deoxy-D-arabinonate ⇌ Glycolaldehyde + Pyruvate in the cytosol. 2-dehydro-3-deoxy-D-arabinonate Aldolase, encoded by k141_1155_2.
- 2-Dehydro-3-deoxy-D-galactonate 6-phosphate ⇌ Glyceraldehyde 3-phosphate + Pyruvate in the cytosol. 2-dehydro-3-deoxy-6-phosphogalactonate aldolase (EC 4.1.2.21, 4.1.2.55), no gene assigned. Rhea 24464, 24465; KEGG R01064; MetaNetX MNXR97220.
- D-Tagatose 1,6-biphosphate ⇌ Dihydroxyacetone phosphate + Glyceraldehyde 3-phosphate in the cytosol. Tagatose-bisphosphate aldolase (EC 4.1.2.40), encoded by k141_1943_38. Rhea 22948, 22949; KEGG R01069; MetaNetX MNXR104798.
- Dihydroxyacetone phosphate + H2O → Dihydroxyacetone + Phosphate in the cytosol. Alkaline phosphatase (EC 3.1.3.1, 3.1.3.2), encoded by k141_1982_350 or k141_230_43. Rhea 51728, 51729; KEGG R01010; MetaNetX MNXR95764.
- Dihydroxyacetone + Phosphoenolpyruvate → Dihydroxyacetone phosphate + Pyruvate in the cytosol. Dihydroxyacetone phosphotransferase (EC 2.7.1.121), encoded by k141_579_253 or k141_748_2 or (k141_1857_1 and k141_748_2). Rhea 18381, 18382; KEGG R01012; MetaNetX MNXR97364.
- L-Fuculose 1-phosphate ⇌ Dihydroxyacetone phosphate + L-Lactaldehyde in the cytosol. L-fuculose 1-phosphate aldolase (EC 4.1.2.17), encoded by k141_538_17. Rhea 12933, 12934; KEGG R02262; MetaNetX MNXR99470.
- Glycerol 3-phosphate + NADP+ ⇌ Dihydroxyacetone phosphate + H+ + NADPH in the cytosol. Glycerol-3-phosphate dehydrogenase (NADP) (EC 1.1.1.94), encoded by k141_1555_285. Rhea 11096, 11097; KEGG R00844; MetaNetX MNXR99877.
- L-Rhamnulose 1-phosphate ⇌ Dihydroxyacetone phosphate + L-Lactaldehyde in the cytosol. Rhamnulose-1-phosphate aldolase (EC 4.1.2.19), encoded by k141_1982_415 or k141_1982_418. Rhea 19689, 19690; KEGG R02263; MetaNetX MNXR104043.
- Methylisocitrate ⇌ Pyruvate + Succinate in the cytosol. Methylisocitrate lyase (EC 4.1.3.30), encoded by k141_1365_2. Rhea 16809, 16810; KEGG R00409; MetaNetX MNXR101415.
- 3-Methylbutanoic acid + Succinyl-CoA ⇌ Isovaleryl-CoA + Succinate in the cytosol. 3-oxoacid CoA-transferase (Succinyl-CoA: 3-methylbutanoate), encoded by k141_1241_94. MetaNetX MNXR102149.
- FAD + Isovaleryl-CoA ⇌ 3-Methylbut-2-enoyl-CoA + FADH2 in the cytosol. 3-Methylbutanoyl-CoA:(acceptor) 2,3-oxidoreductase (EC 1.3.8.4, 1.3.8.7, 1.3.99.10), encoded by k141_2055_1. Rhea 12276, 12277; KEGG R04095; MetaNetX MNXR95318.
- Propanoyl-CoA + Succinate → Propionate (n-C3:0) + Succinyl-CoA in the cytosol. Propanoyl-CoA: succinate CoA-transferase (EC 2.8.3.1), encoded by k141_1241_94. MetaNetX MNXR103103.
- ATP + CoA + Propionate (n-C3:0) → ADP + Phosphate + Propanoyl-CoA in the cytosol. Acetate-CoA ligase (ADP-forming) (EC 6.2.1.13), encoded by k141_1982_407. MetaNetX MNXR95221.
- H2O + Oxaloacetate + Propanoyl-CoA → 2-Methylcitrate + CoA + H+ in the cytosol. 2-methylcitrate synthase (EC 2.3.3.5), encoded by k141_741_135. Rhea 23780, 23781; KEGG R00931; MetaNetX MNXR101417.
- 2-Methylcitrate → Cis-2-Methylaconitate + H2O in the cytosol. 2-methylcitrate dehydratase (EC 4.2.1.79), no gene assigned. Rhea 17725, 17726; KEGG R04424; MetaNetX MNXR101413.
- Cis-2-Methylaconitate + H2O ⇌ Methylisocitrate in the cytosol. 2-methylisocitrate dehydratase (EC 4.2.1.99), encoded by k141_741_137. Rhea 17941, 17942; KEGG R04425; MetaNetX MNXR101580.
- Phosphate + Propanoyl-CoA → CoA + Propanoyl phosphate in the cytosol. Phosphate acetyltransferase (EC 2.3.1.222, 2.3.1.8), encoded by k141_151_2 or k141_1982_312 or k141_741_52. Rhea 28046, 28047; KEGG R00921; MetaNetX MNXR102416.
- ADP + Propanoyl phosphate ⇌ ATP + Propionate (n-C3:0) in the cytosol. Propionate kinase (EC 2.7.2.15), encoded by k141_1982_313. MetaNetX MNXR95897.
- Succinyl-CoA → (S)-Methylmalonyl-CoA in the cytosol. Methylmalonyl-CoA mutase, encoded by k141_741_167. MetaNetX MNXR101660.
- H+ + (S)-Methylmalonyl-CoA → CO2 + Propanoyl-CoA in the cytosol. Methylmalonyl-CoA decarboxylase (EC 4.1.1.41, 4.1.1.9), encoded by k141_1943_43. Rhea 21396, 21397; KEGG R00923; MetaNetX MNXR101656.
- (R)-Methylmalonyl-CoA ⇌ (S)-Methylmalonyl-CoA in the cytosol. Methylmalonyl-CoA epimerase (EC 5.1.99.1), encoded by k141_1943_44. Rhea 20553, 20554; KEGG R02765; MetaNetX MNXR101657.
- Succinyl-CoA → (R)-Methylmalonyl-CoA in the cytosol. Methylmalonyl-CoA mutase (EC 5.4.99.2), encoded by k141_741_167 or (k141_1395_2 and k141_179_2) or (k141_741_167 and k141_741_168). Rhea 22888, 22889; KEGG R00833; MetaNetX MNXR101661.
- D-Glyceraldehyde + H+ + NADH ⇌ Glycerol + NAD+ in the cytosol. Alcohol dehydrogenase (glycerol) (EC 1.1.1.21, 1.1.1.72), encoded by k141_1010_20 or k141_1746_28 or k141_1982_237 or k141_1982_419. Rhea 30027, 30028; KEGG R01036; MetaNetX MNXR95709.
- Glycerol + NAD+ → Dihydroxyacetone + H+ + NADH in the cytosol. Glycerol dehydrogenase (EC 1.1.1.6), encoded by k141_1117_1. Rhea 13769, 13770; KEGG R01034; MetaNetX MNXR100326.
- ATP + Glycerol → ADP + Glycerol 3-phosphate + H+ in the cytosol. Glycerol kinase (EC 2.7.1.30), encoded by k141_1438_9 or k141_579_20. Rhea 21644, 21645; KEGG R00847; MetaNetX MNXR100348.
- Glycerol 3-phosphate + H2O → Glycerol + Phosphate in the cytosol. Glycerol-3-phosphatase (EC 3.1.3.2, 3.1.3.21), encoded by k141_1478_37. KEGG R00841; MetaNetX MNXR99894.
- Butanol + NAD+ ⇌ Butanal + H+ + NADH in the cytosol. Alcohol dehydrogenase (butanol) (EC 1.1.1.-), encoded by k141_1982_419. Rhea 33199, 33200; KEGG R03544; MetaNetX MNXR95728.
- Butanal + H2O + NAD+ → Butyrate (n-C4:0) + 2 H+ + NADH in the cytosol. Aldehyde dehydrogenase (butanal, NAD), no gene assigned. MetaNetX MNXR95755.
- H2O + NAD+ + Phenylacetaldehyde ⇌ 2 H+ + NADH + Phenylacetic acid in the cytosol. Aldehyde dehydrogenase (phenylacetaldehyde, NAD) (EC 1.2.1.39, 1.2.1.5), no gene assigned. Rhea 21392, 21393; KEGG R02536; MetaNetX MNXR95743.
- ATP + CoA + Phenylacetic acid → AMP + Phenylacetyl-CoA + Diphosphate in the cytosol. Phenylacetate-CoA ligase (EC 6.2.1.30), encoded by k141_579_165. Rhea 20956, 20957; KEGG R02539; MetaNetX MNXR102315.
- H2O + Phenylacetyl-CoA → CoA + H+ + Phenylacetic acid in the cytosol. Phenylacetyl-CoA thioesterase, no gene assigned.
- H2O + NADP+ + Propanal → 2 H+ + NADPH + Propionate (n-C3:0) in the cytosol. Aldehyde dehydrogenase (propanal, NADP), encoded by k141_579_90. MetaNetX MNXR95754.
- Allantoate + 2 H2O + 2 H+ → CO2 + 2 Ammonium + (-)-Ureidoglycolate in the cytosol. Allantoate amidohydrolase (EC 3.5.3.9), encoded by k141_900_2. Rhea 32279, 32280; MetaNetX MNXR95768.
- D-Altronate → 2-Dehydro-3-deoxy-D-gluconate + H2O in the cytosol. Altronate hydrolase (EC 4.2.1.7), encoded by k141_579_39. Rhea 15957, 15958; KEGG R01540; MetaNetX MNXR138045.
- 2-Dehydro-3-deoxy-D-gluconate + ATP → 2-Dehydro-3-deoxy-D-gluconate 6-phosphate + ADP + H+ in the cytosol. 2-dehydro-3-deoxygluconokinase (EC 2.7.1.178, 2.7.1.45), encoded by k141_579_41. Rhea 14797, 14798; KEGG R01541; MetaNetX MNXR138209.
- D Arabinose ⇌ D-Ribulose in the cytosol. L-fucose isomerase (EC 5.3.1.3), encoded by k141_579_22. Rhea 13849, 13850; KEGG R01577; MetaNetX MNXR95909.
- L-Arabinose ⇌ L-Ribulose in the cytosol. L-arabinose isomerase (EC 5.3.1.4, 5.3.1.5), encoded by k141_538_16. MetaNetX MNXR95922.
- ATP + L-Ribulose → ADP + H+ + L-Ribulose 5-phosphate in the cytosol. L-ribulokinase (L-ribulose) (EC 2.7.1.16), encoded by k141_1258_145 or k141_538_15. Rhea 22072, 22073; KEGG R02439; MetaNetX MNXR103433.
- L-Ribulose 5-phosphate ⇌ D-Xylulose 5-phosphate in the cytosol. L-ribulose-phosphate 4-epimerase (EC 5.1.3.4), encoded by k141_1250_192 or k141_538_17. Rhea 22368, 22369; KEGG R05850; MetaNetX MNXR103434.
- Cyclic diguanosine monophosphate + H2O → 5-Phosphoguanylyl(3->5)guanosine + H+ in the cytosol. 3,5-cyclic-nucleotide phosphodiesterase, encoded by k141_1033_2 or k141_1120_1 or k141_1406_1 or k141_1977_128 or k141_211_2. MetaNetX MNXR96524.
- 2,3-diaminopropionate + H2O + H+ → 2 Ammonium + Pyruvate in the cytosol. 2,3-diaminopropionate amonnia lyase (EC 4.3.1.15), encoded by k141_68_2. Rhea 22084, 22085; KEGG R00195; MetaNetX MNXR97138.
- Diacetylchitobiose-6-phosphate + H2O → N-Acetyl-D-glucosamine 6-phosphate + N-Acetyl-D-glucosamine in the cytosol. Diacetylchitobiose-6-phosphate hydrolase, encoded by k141_1762_1. MetaNetX MNXR96671.
- 2,4-Dihydroxyhept-2-enedioate → Pyruvate + Succinic semialdehyde in the cytosol. 2,4-dihydroxyhept-2-ene-1,7-dioic acid aldolase (EC 4.1.2.52), no gene assigned. KEGG R01647; MetaNetX MNXR138233.
- 2,5-diketo-D-gluconate + H+ + NADPH → 2-Dehydro-L-gulonate + NADP+ in the cytosol. 2,5-diketo-D-gluconate reductase, encoded by k141_1330_60 or k141_1448_59. MetaNetX MNXR97489.
- 2-Dehydro-L-gulonate + H+ + NADH → D-Gluconate + NAD+ in the cytosol. 2-Dehydro-L-gulonate reductase to gluconate (NADH), encoded by k141_1977_332. MetaNetX MNXR94785.
- 2-Dehydro-L-gulonate + H+ + NADPH → D-Gluconate + NADP+ in the cytosol. 2-Dehydro-L-gulonate reductase to gluconate (NADPH), encoded by k141_1977_332. MetaNetX MNXR94786.
- 2-Dehydro-L-gulonate + H+ + NADH → L-Idonate + NAD+ in the cytosol. 2-dehydro-L-gulonate reductase (NADH), encoded by k141_1849_2 or k141_1977_332. MetaNetX MNXR94787.
- 2-Dehydro-L-gulonate + H+ + NADPH → L-Idonate + NADP+ in the cytosol. 2-dehydro-L-gulonate reductase (NADPH), encoded by k141_1849_2 or k141_1977_332. MetaNetX MNXR94788.
- 2,5-diketo-D-gluconate + H+ + NADH → 5-Dehydro-D-gluconate + NAD+ in the cytosol. 2,5-diketo-D-gluconate reductase (NADH), encoded by k141_1849_2 or k141_1977_332. Rhea 30103, 30104; MetaNetX MNXR97490.
- 2,5-diketo-D-gluconate + H+ + NADPH → 5-Dehydro-D-gluconate + NADP+ in the cytosol. 2,5-diketo-D-gluconate reductase (NADPH) (EC 1.1.1.215), encoded by k141_1849_2 or k141_1977_332. Rhea 27634, 27635; KEGG R08879; MetaNetX MNXR97491.
- ATP + Deoxyribose → 2-Deoxy-D-ribose 5-phosphate + ADP + H+ in the cytosol. Deoxyribokinase (EC 2.7.1.15), encoded by k141_364_2 or k141_83_273. KEGG R02750; MetaNetX MNXR97781.
- 2-Deoxy-D-ribose 5-phosphate → Acetaldehyde + Glyceraldehyde 3-phosphate in the cytosol. Deoxyribose-phosphate aldolase (EC 4.1.2.4), encoded by k141_1241_7 or k141_1438_7. Rhea 12821, 12822; KEGG R01066; MetaNetX MNXR97787.
- Acetaldehyde + H2O + NADP+ → Acetate + 2 H+ + NADPH in the cytosol. Aldehyde dehydrogenase (acetaldehyde, NADP) (EC 1.2.1.-, 1.2.1.4, 1.2.1.5), encoded by k141_1330_90 or k141_538_70 or k141_579_90. Rhea 25298, 25299; KEGG R00711; MetaNetX MNXR95750.
- 2-Deoxy-D-ribose 1-phosphate ⇌ 2-Deoxy-D-ribose 5-phosphate in the cytosol. Phosphopentomutase 2 (deoxyribose) (EC 5.4.2.7), encoded by k141_734_2. Rhea 25205, 25206; KEGG R02749; MetaNetX MNXR103116.
- D-tartrate → H2O + Oxaloacetate in the cytosol. D(-)-tartrate dehydratase (EC 4.2.1.81), encoded by k141_1555_82. Rhea 18289, 18290; KEGG R00340; MetaNetX MNXR97802.
- D-Xylonate ⇌ 2-dehydro-3-deoxy-D-arabinonate + H2O in the cytosol. D-xylonate dehydratase, encoded by k141_1558_4.
- D-Fructose 1-phosphate + H2O → D-Fructose + Phosphate in the cytosol. D-fructose 1-phosphate phosphatase, encoded by k141_1478_37 or k141_1982_2.
- L-Fucose ⇌ L-fuculose in the cytosol. L-fucose isomerase (EC 5.3.1.3), encoded by k141_579_22. MetaNetX MNXR99468.
- ATP + L-fuculose → ADP + L-Fuculose 1-phosphate + H+ in the cytosol. L-fuculokinase (EC 2.7.1.51), no gene assigned. Rhea 12376, 12377; KEGG R03241; MetaNetX MNXR99469.
- H2O + Sucrose 6-phosphate → D-Fructose + D-Glucose 6-phosphate in the cytosol. Beta-fructofuranosidase (EC 3.2.1.26), encoded by k141_1519_5. KEGG R03921; MetaNetX MNXR99590.
- Glycerol 2-phosphate + H2O → Glycerol + Phosphate in the cytosol. Glycerol-2-phosphate phosphatase (EC 3.1.3.19), encoded by k141_83_300. Rhea 13105, 13106; KEGG R01043; MetaNetX MNXR99852.
- D-Galactarate → 5-Dehydro-4-deoxy-D-glucarate + H2O in the cytosol. Galactarate dehydratase (EC 4.2.1.42), encoded by k141_1478_41 or k141_579_39. Rhea 16005, 16006; KEGG R05608; MetaNetX MNXR99955.
- 5-Dehydro-4-deoxy-D-glucarate → 2-Hydroxy-3-oxopropanoate + Pyruvate in the cytosol. 5-dehydro-4-deoxyglucarate aldolase (EC 4.1.2.20), no gene assigned. Rhea 27726, 27727; KEGG R02754; MetaNetX MNXR100219.
- Hydroxypyruvate ⇌ 2-Hydroxy-3-oxopropanoate in the cytosol. Hydroxypyruvate isomerase (EC 5.3.1.22), no gene assigned. Rhea 11952, 11953; KEGG R01394; MetaNetX MNXR100692.
- D-Galactonate → 2-Dehydro-3-deoxy-D-galactonate + H2O in the cytosol. Galactonate dehydratase (EC 4.2.1.140, 4.2.1.6), no gene assigned. Rhea 18649, 18650; KEGG R03033; MetaNetX MNXR99957.
- 2-Dehydro-3-deoxy-D-galactonate + ATP → 2-Dehydro-3-deoxy-D-galactonate 6-phosphate + ADP + H+ in the cytosol. 2-dehydro-3-deoxygalactonokinase (EC 2.7.1.178, 2.7.1.58), no gene assigned. Rhea 16525, 16526; KEGG R03387; MetaNetX MNXR97213.
- Beta D-Galactose → D-Galactose in the periplasm. Aldose-1-epimerase (EC 5.1.3.3), encoded by k141_1982_167. Rhea 28675, 28676; MetaNetX MNXR99987.
- H2O + Melibiose → D-Galactose + D-Glucose in the cytosol. A-galactosidase (melibiose) (EC 3.2.1.22), encoded by k141_1241_147 or k141_1448_74 or k141_1982_73 or k141_83_9. MetaNetX MNXR138470.
- ATP + D-Galactose ⇌ ADP + Alpha-D-Galactose 1-phosphate + H+ in the cytosol. Galactokinase (EC 2.7.1.6), encoded by k141_538_24. Rhea 13553, 13554; KEGG R01092; MetaNetX MNXR99985.
- Galactitol 1-phosphate + NAD+ ⇌ H+ + NADH + D-Tagatose 6-phosphate in the cytosol. Galactitol-1-phosphate dehydrogenase (EC 1.1.1.251), encoded by k141_1982_237. KEGG R05571; MetaNetX MNXR100275.
- ATP + D-Tagatose 6-phosphate → ADP + H+ + D-Tagatose 1,6-biphosphate in the cytosol. Phosphofructokinase (EC 2.7.1.11, 2.7.1.144, 2.7.1.56), encoded by k141_1555_54 or k141_1787_2 or k141_1982_8 or k141_741_128. Rhea 12420, 12421; KEGG R03236; MetaNetX MNXR102509.
- D-Galacturonate ⇌ D-Tagaturonate in the cytosol. Glucuronate isomerase (D-galacturonate) (EC 5.3.1.12), encoded by k141_1258_124. KEGG R01983; MetaNetX MNXR100469.
- D-Altronate + NAD+ ⇌ H+ + NADH + D-Tagaturonate in the cytosol. Tagaturonate reductase (EC 1.1.1.58), encoded by k141_1258_122. Rhea 17813, 17814; KEGG R02555; MetaNetX MNXR104710.
- H+ + Hydroxypyruvate + NADH → (R)-Glycerate + NAD+ in the cytosol. Hydroxypyruvate reductase (NADH) (EC 1.1.1.26, 1.1.1.29, 1.1.1.81), encoded by k141_1250_260 or k141_1849_2 or k141_1977_332 or k141_1982_13 or k141_915_31. Rhea 17905, 17906; KEGG R01388; MetaNetX MNXR100325.
- H+ + Hydroxypyruvate + NADPH → (R)-Glycerate + NADP+ in the cytosol. Hydroxypyruvate reductase (NADPH) (EC 1.1.1.79, 1.1.1.81), encoded by k141_1849_2 or k141_1977_332. Rhea 18657, 18658; KEGG R01392; MetaNetX MNXR100336.
- H2O + Lactose → D-Galactose + D-Glucose in the cytosol. B-galactosidase (EC 3.2.1.108, 3.2.1.23), encoded by k141_1250_8 or k141_1643_28 or k141_1943_108 or k141_1977_35 or k141_1982_193 or k141_83_311. Rhea 10076, 10077; KEGG R01100, R06114; MetaNetX MNXR101000.
- H2O + Lactose → D-Galactose + D-Glucose in the periplasm. B-galactosidase (EC 3.2.1.108, 3.2.1.23), encoded by k141_1982_206 or k141_83_311 or k141_83_44. Rhea 10076, 10077; KEGG R01100, R06114; MetaNetX MNXR101000.
- L-Lyxose → L-Xylulose in the cytosol. Lyxose isomerase (EC 5.3.1.-), encoded by k141_1982_416. KEGG R01906; MetaNetX MNXR138561.
- ATP + L-Xylulose → ADP + H+ + L-Xylulose 5-phosphate in the cytosol. L-xylulokinase (EC 2.7.1.53), no gene assigned. Rhea 18869, 18870; KEGG R01901; MetaNetX MNXR138925.
- L-Xylulose 5-phosphate → L-Ribulose 5-phosphate in the cytosol. L-xylulose 5-phosphate 3-epimerase (EC 5.-.-.-, 5.1.3.22), no gene assigned. Rhea 18497, 18498; KEGG R03244; MetaNetX MNXR105224.
- D-Malate + NAD+ → CO2 + NADH + Pyruvate in the cytosol. Malate decarboxylating oxidoreductase (decarboxylating) (EC 1.1.1.83), encoded by k141_1385_6. Rhea 18365, 18366; KEGG R00215; MetaNetX MNXR101339.
- D-Mannonate + NAD+ ⇌ D-Fructuronate + H+ + NADH in the cytosol. Mannonate oxidoreductase (EC 1.1.1.57), encoded by k141_1010_95. Rhea 15729, 15730; KEGG R02454; MetaNetX MNXR101389.
- D-Glucuronate ⇌ D-Fructuronate in the cytosol. Glucuronate isomerase (D-glucuronate) (EC 5.3.1.12), encoded by k141_1258_124. Rhea 13049, 13050; KEGG R01482; MetaNetX MNXR100468.
- H2O + 1-O-methyl-Beta-D-glucuronate → D-Glucuronate + Methanol in the cytosol. 1-O-Methyl-Beta-D-glucuronidase, encoded by k141_83_229.
- Methanol + NAD+ ⇌ Formaldehyde + H+ + NADH in the cytosol. Alcohol dehydrogenase (methanol) (EC 1.1.1.244), encoded by k141_1982_419 or k141_741_56. Rhea 19401, 19402; KEGG R00605; MetaNetX MNXR95708.
- D-Mannonate → 2-Dehydro-3-deoxy-D-gluconate + H2O in the cytosol. D-mannonate hydrolyase (EC 4.2.1.8), encoded by k141_1330_89 or k141_1448_20 or k141_1448_55. Rhea 20097, 20098; KEGG R05606; MetaNetX MNXR138624.
- 2-Oxobutanoate + CoA → Formate + Propanoyl-CoA in the cytosol. 2-Oxobutanoate formate lyase (EC 2.3.1.54), encoded by k141_1478_83 or k141_1533_1 or (k141_1478_82 and k141_1478_83) or (k141_148_1 and k141_1533_1). Rhea 28054, 28055; KEGG R06987; MetaNetX MNXR102135.
- 2-Phosphoglycolate + H2O → Glycolate + Phosphate in the cytosol. Phosphoglycolate phosphatase (EC 3.1.3.18), encoded by k141_1501_48 or k141_563_74 or k141_579_294. Rhea 14369, 14370; KEGG R01334; MetaNetX MNXR102543.
- D-Mannose 1-phosphate ⇌ D-Mannose 6-phosphate in the cytosol. Phosphomannomutase (EC 5.4.2.8), encoded by k141_1250_188 or k141_915_6. Rhea 11140, 11141; KEGG R01818; MetaNetX MNXR101729.
- H2O + D-Mannose 6-phosphate → D-Mannose + Phosphate in the cytosol. Mannose 6-phosphate phosphatase, encoded by k141_1478_37 or k141_1982_2. Rhea 28554, 28555; MetaNetX MNXR101671.
- ATP + D-Mannose → ADP + H+ + D-Mannose 6-phosphate in the cytosol. Hexokinase (D-mannose:ATP) (EC 2.7.1.1, 2.7.1.7), encoded by k141_1256_116 or k141_815_29. Rhea 11028, 11029; KEGG R01326; MetaNetX MNXR95795.
- H+ + D-Lactaldehyde + NADPH → (R)-Propane-1,2-diol + NADP+ in the cytosol. Propane-1,2-diol:NADP+ 1-oxidoreductase (EC 1.1.1), encoded by k141_1448_59. MetaNetX MNXR103108.
- Alpha-D-Ribose 1-phosphate ⇌ Alpha-D-Ribose 5-phosphate in the cytosol. Phosphopentomutase (EC 5.4.2.2, 5.4.2.7), encoded by k141_1250_188 or k141_734_2 or k141_915_6. MetaNetX MNXR103115.
- H2O + Alpha-D-Ribose 5-phosphate → Phosphate + D-Ribose in the cytosol. Ribose 5-phosphate phosphatase, encoded by k141_1478_37 or k141_1982_2. MetaNetX MNXR103410.
- ATP + D-Ribose → ADP + H+ + Alpha-D-Ribose 5-phosphate in the cytosol. Ribokinase (EC 2.7.1.15), encoded by k141_364_2 or k141_83_273. MetaNetX MNXR103431.
- L-Rhamnose ⇌ L-Rhamnulose in the cytosol. L-rhamnose isomerase (EC 5.3.1.14), encoded by k141_1982_416. Rhea 23160, 23161; KEGG R02437; MetaNetX MNXR104038.
- ATP + L-Rhamnulose → ADP + H+ + L-Rhamnulose 1-phosphate in the cytosol. Rhamnulokinase (EC 2.7.1.5), encoded by k141_1982_415. Rhea 20117, 20118; KEGG R03014; MetaNetX MNXR104039.
- H2O + Sucrose → D-Fructose + D-Glucose in the cytosol. Sucrose hydrolyzing enzyme (EC 2.4.1.10, 2.4.1.4, 2.4.1.9, 3.2.1.10, 3.2.1.20, 3.2.1.26, 3.2.1.48), encoded by k141_1478_45 or k141_1519_5. KEGG R00801, R06087; MetaNetX MNXR104638.
- H2O + UDP-N-acetyl-D-glucosamine → N-Acetyl-D-glucosamine 1-phosphate + 2 H+ + UMP in the periplasm. UDP-N-acetyl-D-glucosamine pyrophosphohydrolase (periplasm) (EC 3.6.1.45), encoded by k141_1703_57. MetaNetX MNXR105020.
- N-Acetyl-D-glucosamine 1-phosphate + H2O → N-Acetyl-D-glucosamine + Phosphate in the periplasm. N-acetyl-D-glucosamine 1-phosphatase (periplasm) (EC 3.1.3.10), no gene assigned. MetaNetX MNXR95245.
- FAD + Pentanoyl-CoA ⇌ FADH2 + Pent-2-enoyl-CoA in the cytosol. Acyl-CoA dehydrogenase (pentanoyl-CoA), encoded by k141_1865_24 or k141_2055_1. Rhea 43456, 43457; MetaNetX MNXR105196.
- D-Xylose ⇌ D-Xylulose in the cytosol. Xylose isomerase (EC 5.3.1.5), encoded by k141_1258_144. Rhea 22816, 22817; KEGG R01432; MetaNetX MNXR105253.
- ATP + D-Xylulose → ADP + H+ + D-Xylulose 5-phosphate in the cytosol. Xylulokinase (EC 2.7.1.17), encoded by k141_1258_145 or k141_1438_9 or k141_538_15. Rhea 10964, 10965; KEGG R01639; MetaNetX MNXR105255.